Lysine biosynthesis in an organism or community that the file does not name
Subsystem of reannotated_base_v3 (JBEI/OMG), a genome-scale metabolic model of an organism or community that the file does not name. It holds 30 reactions and 7 genes.
The model file names no subsystems; reactions are grouped by the subsystem or pathway that their identifiers have in BiGG, VMH, KEGG or MetaCyc, so a group may be only a fragment of its pathway.

reaction | equation | compartment | EC | gene rule | PMID
R10147: L-aspartate-4-semialdehyde hydro-lyase [adding pyruvate and cyclizing; (2S,4S)-4-hydroxy-2,3,4,5-tetrahydrodipicolinate-forming] | Pyruvate + L-Aspartate4-semialdehyde ⇌ H2O + (2S,4S)-4-Hydroxy-2,3,4,5-tetrahydrodipicolinate | cytosol | 4.3.3.7 | - | -
R04198: 2,3,4,5-tetrahydrodipicolinate:NAD+ 4-oxidoreductase | H2O + NAD + tetrahydrodipicolinate ⇌ NADH + H+ + (2S,4S)-4-Hydroxy-2,3,4,5-tetrahydrodipicolinate | cytosol | 1.17.1.8 | - | -
R04199: 2,3,4,5-Tetrahydrodipicolinate:NADP+ oxidoreductase | tetrahydrodipicolinate + NADP + H2O ⇌ NADPH + (2S,4S)-4-Hydroxy-2,3,4,5-tetrahydrodipicolinate + H+ | cytosol | 1.3.1.26 | - | -
R02734: N-Succinyl-LL-2,6-diaminoheptanedioate amidohydrolase | H2O + N-Succinyl-L-2,6-diaminopimelate ⇌ Succinate + LL-2,6-Diaminopimelate | cytosol | 3.5.1.18 | Pd630_LPD0904311 | -
R02735: LL-2,6-Diaminoheptanedioate 2-epimerase | LL-2,6-Diaminopimelate ⇌ meso-2,6-Diaminopimelate | cytosol | 5.1.1.7 | Pd630_LPD120435 | -
R02788: UDP-N-acetylmuramoyl-L-alanyl-D-glutamate:(L)-meso-2,6-diaminoheptanedioate gamma-ligase (ADP-forming) | ATP + meso-2,6-Diaminopimelate + UDP-N-acetylmuramoyl-L-alanyl-D-glutamate ⇌ ADP + Phosphate + UDP-N-acetylmuramoyl-L-alanyl-D-gamma-glutamyl-meso-2-6-diaminopimelate | cytosol | 6.3.2.13 | Pd630_LPD09005171 | -
R00451: DIAMINOPIMDECARB-RXN.d | meso-2,6-Diaminopimelate ⇌ CO2 + L-Lysine | cytosol | 4.1.1.20 | Pd630_LPD05619 or Pd630_LPD0900563 | -
R09779: LysW-gamma-L-lysine carboxypeptidase | LysW-gamma-L-lysine + H2O ⇌ L-Lysine + alpha-Aminoadipate carrier protein LysW | cytosol | - | - | -
R00715: N6-(L-1,3-Dicarboxypropyl)-L-lysine:NAD+ oxidoreductase (L-lysine-forming) | NAD + Saccharopine + H2O ⇌ L-Lysine + 2-Oxoglutarate + H+ + NADH | cytosol | 1.5.1.7 | - | -
R01939: 2-aminoadipic aminotransferase | 2-Oxoglutarate + L-2-Aminoadipate ⇌ L-Glutamate + 2-Oxoadipate | cytosol | 2.6.1.39 | - | -
R07613: LL-DAP aminotransferase | 2-Oxoglutarate + LL-2,6-Diaminopimelate ⇌ H2O + L-Glutamate + tetrahydrodipicolinate | cytosol | 2.6.1.83 | - | -
R04475: N-Succinyl-L-2,6-diaminoheptanedioate:2-oxoglutarate amino-transferase | 2-Oxoglutarate + N-Succinyl-L-2,6-diaminopimelate ⇌ L-Glutamate + N-Succinyl-L-2-amino-6-oxopimelate | cytosol | 2.6.1.17 | - | -
R02315: N6-(L-1,3-Dicarboxypropyl)-L-lysine:NADP+ oxidoreductase | H2O + Saccharopine + NADP ⇌ Allysine + L-Glutamate + NADPH + H+ | cytosol | 1.5.1.10 | - | -
R04467: Acetyl-L,L-diaminopimelate aminotransferase | N-acetyl-LL-2,6-diaminopimelate + 2-Oxoglutarate ⇌ L-Glutamate + L-2-Acetamido-6-oxopimelate | cytosol | 2.6.1.- | - | -
R09778: LysW-gamma-L-lysine:2-oxoglutarate 6-aminotransferase | L-Glutamate + LysW-gamma-L-alpha-aminoadipate 6-semialdehyde ⇌ 2-Oxoglutarate + LysW-gamma-L-lysine | cytosol | 2.6.1.- | - | -
R00271: acetyl-CoA:2-oxoglutarate C-acetyltransferase (thioester-hydrolysing, carboxymethyl forming) | Acetyl-CoA + 2-Oxoglutarate + H2O ⇌ CoA + Homocitrate | cytosol | 2.3.3.14, 4.1.3.21 | - | -
R03444: 2-Hydroxybutane-1,2,4-tricarboxylate hydro-lyase | Homocitrate ⇌ H2O + cis-Homoaconitate | cytosol | 4.2.1.114 | Pd630_LPD0900354 | -
R04371: Homoisocitrate hydro-lyase | Homoisocitrate ⇌ cis-Homoaconitate + H2O | cytosol | 4.2.1.114, 4.2.1.36 | - | -
R04364: Acetyl-CoA:L-2,3,4,5-tetrahydrodipicolinate N2-acetyltransferase | tetrahydrodipicolinate + H2O + Acetyl-CoA ⇌ CoA + L-2-Acetamido-6-oxopimelate | cytosol | 2.3.1.89 | - | -
R04390: L-2-Aminoadipate-6-semialdehyde:NAD(P)+ 6-oxidoreductase | NADPH + Aminoadip.-S + H+ ⇌ Allysine + Holo-Lys2 + NADP | cytosol | 1.2.1.31 | - | -
R04863: L-2-Aminoadipate-6-semialdehyde:NAD(P)+ 6-oxidoreductase | alpha-Aminoadipoyl-C6-AMP + Holo-Lys2 ⇌ AMP + Aminoadip.-S | cytosol | 1.2.1.31 | - | -
R04365: Succinyl-CoA:2,3,4,5-tetrahydropyridine-2,6-dicarboxylate N-succinyltransferase | H2O + Succinyl-CoA + tetrahydrodipicolinate ⇌ CoA + N-Succinyl-L-2-amino-6-oxopimelate | cytosol | 2.3.1.117 | Pd630_LPD0904309 or Pd630_LPD0904309 | -
R04336: rxn03012 | L-2-Amino-6-oxopimelate ⇌ tetrahydrodipicolinate + H2O | cytosol | 3.5.99.- | unknown gene | -
R01934: Homoisocitrate dehydrogenase, mitochondrial | NAD + Homoisocitrate ⇌ NADH + CO2 + H+ + 2-Oxoadipate | cytosol | 1.1.1.286, 1.1.1.87 | - | -
R09775: LysW:L-2-aminoadipate ligase (ADP-forming) | ATP + alpha-Aminoadipate carrier protein LysW + L-2-Aminoadipate ⇌ ADP + LysW-gamma-L-alpha-aminoadipate + Phosphate | cytosol | 6.3.2.-, 6.3.2.43 | - | -
R09776: ATP:LysW-gamma-L-alpha-aminoadipate 6-phosphotransferase | ATP + LysW-gamma-L-alpha-aminoadipate ⇌ LysW-gamma-L-alpha-aminoadipyl 6-phosphate + ADP | cytosol | 2.7.2.- | - | -
R09777: LysW-gamma-L-alpha-aminoadipate 6-semialdehyde:NADP+ 6-oxidoreductase (phosphorylating) | NADPH + LysW-gamma-L-alpha-aminoadipyl 6-phosphate + H+ ⇌ LysW-gamma-L-alpha-aminoadipate 6-semialdehyde + NADP + Phosphate | cytosol | 1.2.1.- | - | -
R02755: meso-2,6-diaminoheptanedioate:NADP+ oxidoreductase (deaminating) | meso-2,6-Diaminopimelate + NADP + H2O ⇌ NADPH + L-2-Amino-6-oxopimelate + H+ + NH3 | cytosol | 1.4.1.16 | - | -
R02733: N6-Acetyl-LL-2,6-diaminoheptanedioate amidohydrolase | N-acetyl-LL-2,6-diaminopimelate + H2O ⇌ LL-2,6-Diaminopimelate + Acetate | cytosol | 3.5.1.47 | - | -
R03098: L-2-aminoadipate-6-semialdehyde:NAD(P)+ 6-oxidoreductase | ATP + L-2-Aminoadipate ⇌ alpha-Aminoadipoyl-C6-AMP + PPi | cytosol | 1.2.1.31 | - | -